One subsystem of AGORA2 Acinetobacter haemolyticus TG19599, a genome-scale metabolic model of Acinetobacter haemolyticus TG19599, version 2.01: 12 reactions and 22 genes.

1. 5aizc decarboxylase, EC 4.1.1.21
   5-amino-1-(5-phospho-D-ribosyl)imidazole-4-carboxylate + H+ => 5-amino-1-(5-phospho-D-ribosyl)imidazole + CO2  (cytosol)
   Genes: (B793_RS0114830 and B793_RS0114825) or B793_RS0114830 or B793_RS0114825

2. Adenosine Deaminase, EC 3.5.4.4
   Adenosine + H2O + H+ => Inosine + Ammonium  (cytosol)
   Genes: B793_RS0113810 or WP_005082053.1

3. Purine-Nucleoside Phosphorylase (Inosine), EC 2.4.2.1, 2.4.2.15
   Inosine + phosphate <=> Hypoxanthine + alpha-D-Ribose 1-phosphate  (cytosol)
   Genes: WP_004637388.1

4. Purine-Nucleoside Phosphorylase (Guanosine), EC 2.4.2.1, 2.4.2.15
   Guanosine + phosphate <=> Guanine + alpha-D-Ribose 1-phosphate  (cytosol)
   Genes: WP_004637388.1

5. Guanine Deaminase, EC 3.5.4.3
   Guanine + H2O + H+ => Ammonium + Xanthine  (cytosol)
   Genes: (B793_RS0114770 or WP_004637324.1) or (WP_005082053.1 or B793_RS0113810)

6. xanthine phosphoribosyltransferase, EC 2.4.2.22, 2.4.2.8
   5-Phospho-alpha-D-ribose 1-diphosphate + Xanthine => Diphosphate + Xanthosine 5-phosphate  (cytosol)
   Genes: B793_RS0114765 or (B793_RS0109660 or DS737_RS13680 [WP_004637831.1])

7. adenosine hydrolase, EC 3.2.2.8
   Adenosine + H2O => Adenine + D-ribose  (cytosol)
   Genes: ahcY [WP_004638491.1] or B793_RS0100085

8. Allantoate amidinohydrolase, EC 3.5.3.4
   allantoate + H2O <=> (-)-Ureidoglycolate + Urea  (cytosol)
   Genes: (B793_RS0112160 or WP_005082544.1) or WP_005082574.1

9. 5-Nucleotidase (IMP), EC 3.1.3.5, 3.1.3.99
   H2O + IMP => Inosine + phosphate  (cytosol)
   Genes: B793_RS0111925

10. urate[c]:oxygen oxidoreductase, EC 1.7.3.3
   H2O + O2 + Urate => 5-Hydroxyisourate + Hydrogen peroxide  (cytosol)
   Genes: B793_RS0106665

11. 5-Hydroxyisourate amidohydrolase
   5-Hydroxyisourate + H2O <=> 5-Hydroxy-2-oxo-4-ureido-2,5-dihydro-1H-imidazole-5-carboxylate + H+  (cytosol)
   Genes: B793_RS0102995 or B793_RS0110080 or B793_RS0106475 or pyrC [WP_004638444.1]

12. 2-oxo-4-hydroxy-4-carboxy-5-ureidoimidazoline decarboxylase, EC 4.1.1.97
   5-Hydroxy-2-oxo-4-ureido-2,5-dihydro-1H-imidazole-5-carboxylate + H+ => Allantoin + CO2  (cytosol)
   Genes: WP_005083182.1

Genes: B793_RS0114830, B793_RS0114825, B793_RS0102995, B793_RS0110080, B793_RS0106475, pyrC, B793_RS0113810, WP_005082053.1, ahcY, B793_RS0100085, B793_RS0112160, WP_005082544.1, WP_005082574.1, WP_005083182.1, B793_RS0114770, WP_004637324.1, B793_RS0111925, WP_004637388.1, B793_RS0106665, B793_RS0114765, B793_RS0109660, DS737_RS13680

Subsystem: Purine catabolism